One subsystem of miBC2022_Adlercreutzia_murintestinalis_DSM112345-draft (thh32/MiMiC2), a genome-scale metabolic model of an organism or community that the file does not name: 11 reactions and 1 gene.

reaction | equation | compartment | EC | gene rule | PMID
Adenosine:phosphate alpha-D-ribosyltransferase | Phosphate + Adenosine <-> Adenine + Ribose 1-phosphate | cytosol | 2.4.2.1 | NODE_6_length_107690_cov_14.744919_89525_88725 | -
Deoxyadenosine:orthophosphate ribosyltransferase | Phosphate + Deoxyadenosine <-> Adenine + deoxyribose-1-phosphate | cytosol | 2.4.2.1 | NODE_6_length_107690_cov_14.744919_89525_88725 | -
Deoxyguanosine:orthophosphate ribosyltransferase | Phosphate + Deoxyguanosine <-> Guanine + deoxyribose-1-phosphate | cytosol | 2.4.2.1 | NODE_6_length_107690_cov_14.744919_89525_88725 | -
guanosine:phosphate alpha-D-ribosyltransferase | Phosphate + Guanosine <-> Ribose 1-phosphate + Guanine | cytosol | 2.4.2.1 | NODE_6_length_107690_cov_14.744919_89525_88725 | -
inosine:phosphate alpha-D-ribosyltransferase | Phosphate + Inosine <-> HYXN + Ribose 1-phosphate | cytosol | 2.4.2.1 | NODE_6_length_107690_cov_14.744919_89525_88725 | -
Deoxyinosine:orthophosphate ribosyltransferase | Phosphate + Deoxyinosine <-> HYXN + deoxyribose-1-phosphate | cytosol | 2.4.2.1 | NODE_6_length_107690_cov_14.744919_89525_88725 | -
deoxyuridine:orthophosphate 2-deoxy-D-ribosyltransferase | Phosphate + Deoxyuridine <-> Uracil + deoxyribose-1-phosphate | cytosol | 2.4.2.1 | NODE_6_length_107690_cov_14.744919_89525_88725 | -
purine-nucleoside:phosphate ribosyltransferase | Phosphate + Nebularine <-> Ribose 1-phosphate + Purine | cytosol | 2.4.2.1 | NODE_6_length_107690_cov_14.744919_89525_88725 | -
N-Ribosylnicotinamide:orthophosphate ribosyltransferase | Phosphate + N-Ribosylnicotinamide -> H+ + Ribose 1-phosphate + Nicotinamide | cytosol | 2.4.2.1 | NODE_6_length_107690_cov_14.744919_89525_88725 | -
Nicotinate D-ribonucleoside:orthophosphate ribosyltransferase | Phosphate + Nicotinate D-ribonucleoside -> H+ + Ribose 1-phosphate + Niacin | cytosol | 2.4.2.1 | NODE_6_length_107690_cov_14.744919_89525_88725 | -
Xanthosine:orthophosphate ribosyltransferase | Phosphate + Xanthosine -> Ribose 1-phosphate + XAN | cytosol | 2.4.2.1 | NODE_6_length_107690_cov_14.744919_89525_88725 | -

Subsystem: adenine and adenosine salvage III